One subsystem of Phycisphaera-mikurensis (paromita98/RECONSTRUCTION-OF-GENOME-SCALE-METABOLIC-MODEL), a genome-scale metabolic model of Phycisphaera mikurensis: 21 reactions.

1. Ethanol:NAD+ oxidoreductase, EC 1.1.1.1
   NAD + Ethanol ⇌ H+ + NADH + Acetaldehyde  (cytosol)

2. Glycerol:NAD+ oxidoreductase, EC 1.1.1.1
   NAD + Glycerol ⇌ H+ + NADH + D-Glyceraldehyde  (cytosol)

3. L-Leucine:2-oxoglutarate aminotransferase, EC 2.6.1.42
   2-Oxoglutarate + L-Leucine ⇌ L-Glutamate + 4MOP  (cytosol)

4. L-Valine:2-oxoglutarate aminotransferase, EC 2.6.1.42
   2-Oxoglutarate + L-Valine ⇌ L-Glutamate + 3-Methyl-2-oxobutanoate  (cytosol)

5. L-Isoleucine:2-oxoglutarate aminotransferase, EC 2.6.1.42
   2-Oxoglutarate + L-Isoleucine ⇌ L-Glutamate + 3MOP  (cytosol)

6. (3S)-3-Methyl-2-oxopentanoate carboxy-lyase, EC 4.1.1.72
   H+ + 3MOP → CO2 + 2-Methylbutanal  (cytosol)

7. Retinol:NAD+ oxidoreductase, EC 1.1.1.1
   NAD + Retinol ⇌ H+ + NADH + Retinal  (cytosol)

8. Propane-1,3-diol:NAD+ 1-oxidoreductase, EC 1.1.1.1
   H+ + NADH + Propanal ⇌ NAD + Optal  (cytosol)

9. Phenylethylalcohol:NAD+ oxidoreductase, EC 1.1.1.1
   NAD + 2-phenylethanol ⇌ H+ + NADH + alpha-Tolualdehyde  (cytosol)

10. 4-Hydroxyphenylethanol:NAD+ oxidoreductase, EC 1.1.1.1
   NAD + Tyrosol ⇌ H+ + NADH + 4-Hydroxyphenylacetaldehyde  (cytosol)

11. rxn03282, EC 1.1.1.1
   NAD + 5beta-Cholestane-3alpha,7alpha,26-triol ⇌ H+ + NADH + 3alpha,7alpha-Dihydroxy-5beta-cholestan-26-al  (cytosol)

12. 3,4-Dihydroxyphenylethyleneglycol:NAD+ oxidoreductase, EC 1.1.1.1
   NAD + 3,4-Dihydroxyphenylethyleneglycol ⇌ H+ + NADH + 3,4-Dihydroxymandelaldehyde  (cytosol)

13. 3-Methylbutanol:NAD(P) oxidoreductase, EC 1.1.1.1
   NAD + Isoamyl alcohol ⇌ H+ + NADH + 3-Methylbutanal  (cytosol)

14. 1-hydroxymethylnaphthalene:NAD+ oxidoreductase, EC 1.1.1.1
   NAD + 1-Naphthalenemethanol ⇌ H+ + NADH + 1-Naphthaldehyde  (cytosol)

15. (2-naphthyl)methanol:NAD+ oxidoreductase, EC 1.1.1.1
   NAD + (2-Naphthyl)methanol ⇌ H+ + NADH + 2-Naphthaldehyde  (cytosol)

16. Trichloroethanol:NAD+ oxidoreductase, EC 1.1.1.1
   H+ + NADH + Chloral hydrate → H2O + NAD + Trichloroethanol  (cytosol)

17. alcophosphamide:NAD+ oxidoreductase, EC 1.1.1.1
   H+ + NADH + Aldophosphamide ⇌ NAD + Alcophosphamide  (cytosol)

18. 2-phenyl-1,3-propanediol monocarbamate:NAD+ oxidoreductase, EC 1.1.1.1
   NAD + 2-Phenyl-1,3-propanediol monocarbamate ⇌ H+ + NADH + 3-Carbamoyl-2-phenylpropionaldehyde  (cytosol)

19. 4-hydroxy-5-phenyltetrahydro-1,3-oxazin-2-one:NAD+ oxidoreductase, EC 1.1.1.1
   NAD + 4-Hydroxy-5-phenyltetrahydro-1,3-oxazin-2-one ⇌ H+ + NADH + 5-Phenyl-1,3-oxazinane-2,4-dione  (cytosol)

20. trans-3-Chloro-2-propene-1-ol:NAD+ oxidoreductase, EC 1.1.1.1
   NAD + trans-3-Chloro-2-propene-1-ol ⇌ H+ + NADH + 3-Chloroallyl aldehyde  (cytosol)

21. cis-3-Chloro-2-propene-1-ol:NAD+ oxidoreductase, EC 1.1.1.1
   NAD + cis-3-Chloro-2-propene-1-ol ⇌ H+ + NADH + cis-3-Chloroallyl aldehyde  (cytosol)

Subsystem: L-isoleucine degradation II